A KEGG organism pathway
Organism: Lactococcus lactis subsp. lactis KLDS 4.0325 (Prokaryotes > Bacteria > Bacilli > Lactococcus) (part 3 of 5)
Genes are placed on KEGG's reference pathway by orthology. The organism may not use every step.

Reaction sequence 33 (genes listed for only part of it):
Step 3: L-Aspartate 4-semialdehyde <=> (2S,4S)-4-Hydroxy-2,3,4,5-tetrahydrodipicolinate. Reaction R10147 (P620_09125), as in step 3 of reaction sequence 32.
Step 4: (2S,4S)-4-Hydroxy-2,3,4,5-tetrahydrodipicolinate <=> 2,3,4,5-Tetrahydrodipicolinate. Reaction R04198 (P620_08515), as in step 4 of reaction sequence 32. Alternatively: Reaction R04199 (P620_08515), as in step 4 of reaction sequence 32.
Step 5: 2,3,4,5-Tetrahydrodipicolinate <=> N-Succinyl-2-L-amino-6-oxoheptanedioate. Succinyl-CoA + 2,3,4,5-Tetrahydrodipicolinate + H2O <=> CoA + N-Succinyl-2-L-amino-6-oxoheptanedioate (R04365, EC 2.3.1.117). Catalysed by 2,3,4,5-tetrahydropyridine-2,6-dicarboxylate N-succinyltransferase: dapD (P620_01735).
Step 6: N-Succinyl-2-L-amino-6-oxoheptanedioate <=> N-Succinyl-LL-2,6-diaminoheptanedioate. N-Succinyl-LL-2,6-diaminoheptanedioate + 2-Oxoglutarate <=> N-Succinyl-2-L-amino-6-oxoheptanedioate + L-Glutamate (R04475, EC 2.6.1.17). Catalysed by acetylornithine/N-succinyldiaminopimelate aminotransferase: P620_04370.
Step 7: N-Succinyl-LL-2,6-diaminoheptanedioate <=> LL-2,6-Diaminoheptanedioate. Reaction R02734. No gene is listed for this step.
Step 8: LL-2,6-Diaminoheptanedioate <=> meso-2,6-Diaminoheptanedioate. Reaction R02735. No gene is listed for this step.
Step 9: meso-2,6-Diaminoheptanedioate <=> L-Lysine. Reaction R00451 (P620_07270), as in step 9 of reaction sequence 32.

Reaction sequence 34 (genes listed for only part of it):
Step 1: Malonyl-[acyl-carrier protein] <=> Malonyl-[acp] methyl ester. Reaction R09543. No gene is listed for this step.
Step 2: Malonyl-[acp] methyl ester <=> 3-Ketoglutaryl-[acp] methyl ester. Malonyl-[acp] methyl ester + Malonyl-[acyl-carrier protein] <=> 3-Ketoglutaryl-[acp] methyl ester + CO2 + Acyl-carrier protein (R10115, EC 2.3.1.179). Catalysed by 3-oxoacyl-[acyl-carrier-protein] synthase II: fabF, P620_06385.
Step 3: 3-Ketoglutaryl-[acp] methyl ester <=> 3-Hydroxyglutaryl-[acp] methyl ester. 3-Ketoglutaryl-[acp] methyl ester + NADPH + H+ <=> 3-Hydroxyglutaryl-[acp] methyl ester + NADP+ (R10116, EC 1.1.1.100). Catalysed by 3-oxoacyl-[acyl-carrier protein] reductase: fabG, P620_04345, P620_10100.
Step 4: 3-Hydroxyglutaryl-[acp] methyl ester <=> Enoylglutaryl-[acp] methyl ester. 3-Hydroxyglutaryl-[acp] methyl ester <=> Enoylglutaryl-[acp] methyl ester + H2O (R10117, EC 4.2.1.59). Catalysed by 3-hydroxyacyl-[acyl-carrier-protein] dehydratase: fabZ.
Step 5: Enoylglutaryl-[acp] methyl ester <=> Glutaryl-[acp] methyl ester. Enoylglutaryl-[acp] methyl ester + NADPH + H+ <=> Glutaryl-[acp] methyl ester + NADP+ (R10118, EC 1.3.1.10). Catalysed by enoyl-[acyl-carrier protein] reductase I: P620_03245.
Step 6: Glutaryl-[acp] methyl ester <=> 3-Ketopimeloyl-[acp] methyl ester. Glutaryl-[acp] methyl ester + Malonyl-[acyl-carrier protein] <=> 3-Ketopimeloyl-[acp] methyl ester + CO2 + Acyl-carrier protein (R10119, EC 2.3.1.179). Catalysed by 3-oxoacyl-[acyl-carrier-protein] synthase II: fabF, P620_06385.
Step 7: 3-Ketopimeloyl-[acp] methyl ester <=> 3-Hydroxypimeloyl-[acp] methyl ester. 3-Ketopimeloyl-[acp] methyl ester + NADPH + H+ <=> 3-Hydroxypimeloyl-[acp] methyl ester + NADP+ (R10120, EC 1.1.1.100). Catalysed by 3-oxoacyl-[acyl-carrier protein] reductase: fabG, P620_04345, P620_10100.
Step 8: 3-Hydroxypimeloyl-[acp] methyl ester <=> Enoylpimeloyl-[acp] methyl ester. 3-Hydroxypimeloyl-[acp] methyl ester <=> Enoylpimeloyl-[acp] methyl ester + H2O (R10121, EC 4.2.1.59). Catalysed by 3-hydroxyacyl-[acyl-carrier-protein] dehydratase: fabZ.
Step 9: Enoylpimeloyl-[acp] methyl ester <=> Pimeloyl-[acyl-carrier protein] methyl ester. Enoylpimeloyl-[acp] methyl ester + NADPH + H+ <=> Pimeloyl-[acyl-carrier protein] methyl ester + NADP+ (R10122, EC 1.3.1.10). Catalysed by enoyl-[acyl-carrier protein] reductase I: P620_03245.
Step 10: Pimeloyl-[acyl-carrier protein] methyl ester <=> Pimeloyl-[acyl-carrier protein]. Reaction R09725. No gene is listed for this step.

Reaction sequence 35:
Step 1: L-Glutamine <=> Carbamoyl phosphate. 2 ATP + L-Glutamine + HCO3- + H2O <=> 2 ADP + Orthophosphate + L-Glutamate + Carbamoyl phosphate (R00575, EC 6.3.5.5). Catalysed by carbamoyl-phosphate synthase large subunit: P620_07765; carbamoyl-phosphate synthase small subunit: P620_09030.
Step 2: Carbamoyl phosphate <=> N-Carbamoyl-L-aspartate. Carbamoyl phosphate + L-Aspartate <=> Orthophosphate + N-Carbamoyl-L-aspartate (R01397, EC 2.1.3.2). Catalysed by aspartate carbamoyltransferase catalytic subunit: P620_09035.
Step 3: N-Carbamoyl-L-aspartate <=> (S)-Dihydroorotate. (S)-Dihydroorotate + H2O <=> N-Carbamoyl-L-aspartate (R01993, EC 3.5.2.3). Catalysed by dihydroorotase: P620_05825.
Step 4: (S)-Dihydroorotate <=> Orotate. (S)-Dihydroorotate + Fumarate <=> Orotate + Succinate (R01867, EC 1.3.98.1). Catalysed by dihydroorotate dehydrogenase (fumarate): P620_08460. Alternatively: (S)-Dihydroorotate + NAD+ <=> Orotate + H+ + NADH (R01869, EC 1.3.1.14). Catalysed by dihydroorotate dehydrogenase electron transfer subunit: P620_07700; dihydroorotate dehydrogenase (NAD+) catalytic subunit: P620_07695.
Step 5: Orotate + 5-Phospho-alpha-D-ribose 1-diphosphate <=> Orotidine 5'-phosphate. Orotidine 5'-phosphate + Diphosphate <=> Orotate + 5-Phospho-alpha-D-ribose 1-diphosphate (R01870, EC 2.4.2.10). Catalysed by orotate phosphoribosyltransferase: P620_05820.
Step 6: Orotidine 5'-phosphate <=> UMP. Orotidine 5'-phosphate <=> UMP + CO2 (R00965, EC 4.1.1.23). Catalysed by orotidine-5'-phosphate decarboxylase: P620_07690.

Reaction sequence 36 (genes listed for only part of it):
Step 1: Phosphoenolpyruvate + D-Erythrose 4-phosphate <=> 2-Dehydro-3-deoxy-D-arabino-heptonate 7-phosphate. Phosphoenolpyruvate + D-Erythrose 4-phosphate + H2O <=> 2-Dehydro-3-deoxy-D-arabino-heptonate 7-phosphate + Orthophosphate (R01826, EC 2.5.1.54). Catalysed by 3-deoxy-7-phosphoheptulonate synthase: P620_00690, P620_07110.
Step 2: 2-Dehydro-3-deoxy-D-arabino-heptonate 7-phosphate <=> 3-Dehydroquinate. 2-Dehydro-3-deoxy-D-arabino-heptonate 7-phosphate <=> 3-Dehydroquinate + Orthophosphate (R03083, EC 4.2.3.4). Catalysed by 3-dehydroquinate synthase: P620_09945.
Step 3: 3-Dehydroquinate <=> 3-Dehydroshikimate. 3-Dehydroquinate <=> 3-Dehydroshikimate + H2O (R03084, EC 4.2.1.10). Catalysed by 3-dehydroquinate dehydratase I: P620_09240.
Step 4: 3-Dehydroshikimate <=> Shikimate. Reaction R02413. No gene is listed for this step.
Step 5: Shikimate <=> Shikimate 3-phosphate. ATP + Shikimate <=> ADP + Shikimate 3-phosphate (R02412, EC 2.7.1.71). Catalysed by shikimate kinase: P620_09875.
Step 6: Shikimate 3-phosphate <=> 5-O-(1-Carboxyvinyl)-3-phosphoshikimate. Phosphoenolpyruvate + Shikimate 3-phosphate <=> Orthophosphate + 5-O-(1-Carboxyvinyl)-3-phosphoshikimate (R03460, EC 2.5.1.19). Catalysed by 3-phosphoshikimate 1-carboxyvinyltransferase: aroA (P620_09880).
Step 7: 5-O-(1-Carboxyvinyl)-3-phosphoshikimate <=> Chorismate. 5-O-(1-Carboxyvinyl)-3-phosphoshikimate <=> Chorismate + Orthophosphate (R01714, EC 4.2.3.5). Catalysed by chorismate synthase: P620_09925.

Reaction sequence 37 (genes listed for only part of it):
Step 1: Acetyl-CoA <=> Acetoacetyl-CoA. 2 Acetyl-CoA <=> CoA + Acetoacetyl-CoA (R00238, EC 2.3.1.9). Catalysed by acetyl-CoA C-acetyltransferase: P620_08565, P620_10085.
Step 2: Acetoacetyl-CoA + Acetyl-CoA <=> (S)-3-Hydroxy-3-methylglutaryl-CoA. (S)-3-Hydroxy-3-methylglutaryl-CoA + CoA <=> Acetyl-CoA + H2O + Acetoacetyl-CoA (R01978, EC 2.3.3.10). Catalysed by hydroxymethylglutaryl-CoA synthase: P620_08570.
Step 3: (S)-3-Hydroxy-3-methylglutaryl-CoA <=> (R)-Mevalonate. Reaction R02082. No gene is listed for this step.
Step 4: (R)-Mevalonate <=> (R)-5-Phosphomevalonate. ATP + (R)-Mevalonate <=> ADP + (R)-5-Phosphomevalonate (R02245, EC 2.7.1.36). Catalysed by mevalonate kinase: mvk (P620_02540).
Step 5: (R)-5-Phosphomevalonate <=> (R)-5-Diphosphomevalonate. ATP + (R)-5-Phosphomevalonate <=> ADP + (R)-5-Diphosphomevalonate (R03245, EC 2.7.4.2). Catalysed by phosphomevalonate kinase: P620_02550.
Step 6: (R)-5-Diphosphomevalonate <=> Isopentenyl diphosphate. ATP + (R)-5-Diphosphomevalonate <=> ADP + Orthophosphate + Isopentenyl diphosphate + CO2 (R01121, EC 4.1.1.33). Catalysed by diphosphomevalonate decarboxylase: mvaD (P620_02545).
Step 7: Isopentenyl diphosphate <=> Dimethylallyl diphosphate (R01123, EC 5.3.3.2). Catalysed by isopentenyl-diphosphate Delta-isomerase: fni (P620_02555).

Reaction sequence 38 (genes listed for only part of it):
Step 1: IMP <=> Xanthosine 5'-phosphate. IMP + NAD+ + H2O <=> Xanthosine 5'-phosphate + NADH + H+ (R01130, EC 1.1.1.205). Catalysed by IMP dehydrogenase: P620_01435.
Step 2: Xanthosine 5'-phosphate <=> GMP. ATP + Xanthosine 5'-phosphate + Ammonia <=> AMP + Diphosphate + GMP (R01230, EC 6.3.5.2). Catalysed by GMP synthase (glutamine-hydrolysing): P620_08145. Alternatively: ATP + Xanthosine 5'-phosphate + L-Glutamine + H2O <=> AMP + Diphosphate + GMP + L-Glutamate (R01231, EC 6.3.5.2). Catalysed by GMP synthase (glutamine-hydrolysing): P620_08145.
Step 3: GMP <=> GDP. ATP + GMP <=> ADP + GDP (R00332, EC 2.7.4.8). Catalysed by guanylate kinase: P620_11040.
Step 4: GDP <=> GTP. Reaction R00330. No gene is listed for this step.

Reaction sequence 39 (genes listed for only part of it):
Step 1: ADP <=> dADP. dADP + Thioredoxin disulfide + H2O <=> Thioredoxin + ADP (R02017, EC 1.17.4.1). Catalysed by ribonucleoside-diphosphate reductase alpha chain: P620_05600; ribonucleoside-diphosphate reductase beta chain: P620_05595.
Step 2: dADP <=> dATP. Reaction R01137. No gene is listed for this step.
Step 3: New starting compound: GDP <=> dGDP. dGDP + Thioredoxin disulfide + H2O <=> GDP + Thioredoxin (R02019, EC 1.17.4.1). Catalysed by ribonucleoside-diphosphate reductase alpha chain: P620_05600; ribonucleoside-diphosphate reductase beta chain: P620_05595.
Step 4: dGDP <=> dGTP. Reaction R01857. No gene is listed for this step.
Step 5: New starting compound: CDP <=> dCDP. dCDP + Thioredoxin disulfide + H2O <=> Thioredoxin + CDP (R02024, EC 1.17.4.1). Catalysed by ribonucleoside-diphosphate reductase alpha chain: P620_05600; ribonucleoside-diphosphate reductase beta chain: P620_05595.
Step 6: dCDP <=> dCTP. Reaction R02326. No gene is listed for this step.
Step 7: New starting compound: UDP <=> dUDP. dUDP + Thioredoxin disulfide + H2O <=> Thioredoxin + UDP (R02018, EC 1.17.4.1). Catalysed by ribonucleoside-diphosphate reductase alpha chain: P620_05600; ribonucleoside-diphosphate reductase beta chain: P620_05595.
Step 8: dUDP <=> dUTP. Reaction R02331. No gene is listed for this step.

Reaction sequence 40 (genes listed for only part of it):
Step 1: UDP <=> dUDP. Reaction R02018 (P620_05600, P620_05595), as in step 7 of reaction sequence 39.
Step 2: dUDP <=> dUTP. Reaction R02331. No gene is listed for this step.
Step 3: dUTP <=> dUMP. dUTP + H2O <=> dUMP + Diphosphate (R02100, EC 3.6.1.23). Catalysed by dUTP diphosphatase: P620_01210, P620_08920, P620_10845.
Step 4: dUMP <=> dTMP. dUMP + 5,10-Methylenetetrahydrofolate <=> Dihydrofolate + dTMP (R02101, EC 2.1.1.45). Catalysed by thymidylate synthase: P620_08425.
Step 5: dTMP <=> dTDP. ATP + dTMP <=> ADP + dTDP (R02094, EC 2.7.4.9). Catalysed by dTMP kinase: P620_02420.
Step 6: dTDP <=> dTTP. Reaction R02093. No gene is listed for this step.

Reaction sequence 41 (genes listed for only part of it):
Step 1: AMP <=> IMP. Reaction R00181. No gene is listed for this step.
Step 2: IMP <=> Inosine. IMP + H2O <=> Inosine + Orthophosphate (R01126, EC 3.1.3.5). Catalysed by 5'-nucleotidase: P620_05945.
Step 3: From the substrate of step 1: AMP <=> Adenosine. AMP + H2O <=> Adenosine + Orthophosphate (R00183, EC 3.1.3.5). Catalysed by 5'-nucleotidase: P620_05945.
Step 4: Adenosine <=> Inosine. Adenosine + H2O <=> Inosine + Ammonia (R01560, EC 3.5.4.4). Catalysed by adenosine deaminase: P620_01875.
Step 5: Inosine <=> Hypoxanthine. Inosine + Orthophosphate <=> Hypoxanthine + alpha-D-Ribose 1-phosphate (R01863, EC 2.4.2.1). Catalysed by purine-nucleoside phosphorylase: deoD (P620_05040).
Step 6: Hypoxanthine <=> Xanthine. Reaction R01768 or R01769. No gene is listed for this step.
Step 7: Xanthine <=> Urate. Reaction R02103 or R02107. No gene is listed for this step.

Reaction sequence 42:
Step 1: Chorismate <=> Prephenate (R01715, EC 5.4.99.5). Catalysed by chorismate mutase: P620_12900.
Step 2: Prephenate <=> Phenylpyruvate. Prephenate <=> Phenylpyruvate + H2O + CO2 (R01373, EC 4.2.1.51). Catalysed by prephenate dehydratase: P620_09870.
Step 3: Phenylpyruvate <=> L-Phenylalanine. L-Phenylalanine + 2-Oxoglutarate <=> Phenylpyruvate + L-Glutamate (R00694, EC 2.6.1.9). Catalysed by histidinol-phosphate aminotransferase: P620_06855.

Reaction sequence 43:
Step 1: Chorismate <=> Prephenate. Reaction R01715 (P620_12900), as in step 1 of reaction sequence 42.
Step 2: Prephenate <=> 3-(4-Hydroxyphenyl)pyruvate. Prephenate + NAD+ <=> 3-(4-Hydroxyphenyl)pyruvate + CO2 + NADH + H+ (R01728, EC 1.3.1.12). Catalysed by prephenate dehydrogenase: P620_09885.
Step 3: 3-(4-Hydroxyphenyl)pyruvate <=> L-Tyrosine. L-Tyrosine + 2-Oxoglutarate <=> 3-(4-Hydroxyphenyl)pyruvate + L-Glutamate (R00734, EC 2.6.1.9). Catalysed by histidinol-phosphate aminotransferase: P620_06855.

Reaction sequence 44 (genes listed for only part of it):
Step 1: IMP <=> N6-(1,2-Dicarboxyethyl)-AMP. GTP + IMP + L-Aspartate <=> GDP + Orthophosphate + N6-(1,2-Dicarboxyethyl)-AMP (R01135, EC 6.3.4.4). Catalysed by adenylosuccinate synthase: P620_11285.
Step 2: N6-(1,2-Dicarboxyethyl)-AMP <=> AMP. N6-(1,2-Dicarboxyethyl)-AMP <=> Fumarate + AMP (R01083, EC 4.3.2.2). Catalysed by adenylosuccinate lyase: P620_09235.
Step 3: AMP <=> ADP. ATP + AMP <=> 2 ADP (R00127, EC 2.7.4.3). Catalysed by adenylate kinase: P620_12030.
Step 4: ADP <=> ATP. Reaction R00331. No gene is listed for this step.

Reaction sequence 45 (genes listed for only part of it):
Step 1: UMP <=> UDP. ATP + UMP <=> ADP + UDP (R00158, EC 2.7.4.22). Catalysed by uridylate kinase: P620_11710.
Step 2: UDP <=> UTP. Reaction R00156. No gene is listed for this step.
Step 3: UTP <=> CTP. ATP + UTP + Ammonia <=> ADP + Orthophosphate + CTP (R00571, EC 6.3.4.2). Catalysed by CTP synthase: P620_02745. Alternatively: ATP + UTP + L-Glutamine + H2O <=> ADP + Orthophosphate + CTP + L-Glutamate (R00573, EC 6.3.4.2). Catalysed by CTP synthase: P620_02745.
Step 4: CTP <=> CDP. Reaction R00570. No gene is listed for this step.

Reaction sequence 46 (genes listed for only part of it):
Step 1: Pyruvate <=> (R)-2-Methylmalate. Reaction R07399. No gene is listed for this step.
Step 2: (R)-2-Methylmalate <=> 2-Methylmaleate. (R)-2-Methylmalate <=> 2-Methylmaleate + H2O (R03896, EC 4.2.1.35). Catalysed by 3-isopropylmalate/(R)-2-methylmalate dehydratase large subunit: leuC (P620_06940); 3-isopropylmalate/(R)-2-methylmalate dehydratase small subunit: leuD (P620_06945).
Step 3: 2-Methylmaleate <=> D-erythro-3-Methylmalate. 2-Methylmaleate + H2O <=> D-erythro-3-Methylmalate (R03898, EC 4.2.1.35). Catalysed by 3-isopropylmalate/(R)-2-methylmalate dehydratase large subunit: leuC; 3-isopropylmalate/(R)-2-methylmalate dehydratase small subunit: leuD.
Step 4: D-erythro-3-Methylmalate <=> 2-Oxobutanoate. 2-Oxobutanoate + CO2 + NADH + H+ <=> D-erythro-3-Methylmalate + NAD+ (R00994, EC 1.1.1.85). Catalysed by 3-isopropylmalate dehydrogenase: leuB (P620_06930).

Reaction sequence 47 (genes listed for only part of it):
Step 1: 3-Methyl-2-oxobutanoic acid + Acetyl-CoA <=> alpha-Isopropylmalate. Reaction R01213. No gene is listed for this step.
Step 2: alpha-Isopropylmalate => (2R,3S)-3-Isopropylmalate. alpha-Isopropylmalate <=> 2-Isopropylmaleate + H2O (R03968, EC 4.2.1.33). Catalysed by 3-isopropylmalate/(R)-2-methylmalate dehydratase large subunit: leuC; 3-isopropylmalate/(R)-2-methylmalate dehydratase small subunit: leuD. Then: (2R,3S)-3-Isopropylmalate <=> 2-Isopropylmaleate + H2O (R04001, EC 4.2.1.33). Catalysed by 3-isopropylmalate/(R)-2-methylmalate dehydratase large subunit: leuC; 3-isopropylmalate/(R)-2-methylmalate dehydratase small subunit: leuD.
Step 3: (2R,3S)-3-Isopropylmalate <=> 4-Methyl-2-oxopentanoate. (2R,3S)-3-Isopropylmalate + NAD+ <=> (2S)-2-Isopropyl-3-oxosuccinate + NADH + H+ (R04426, EC 1.1.1.85). Catalysed by 3-isopropylmalate dehydrogenase: leuB. Then: 4-Methyl-2-oxopentanoate + CO2 <=> (2S)-2-Isopropyl-3-oxosuccinate (R01652). Non-enzymatic.

Reaction sequence 48 (genes listed for only part of it):
Step 1: L-Methionine <=> S-Adenosyl-L-methionine. Orthophosphate + Diphosphate + S-Adenosyl-L-methionine <=> ATP + L-Methionine + H2O (R00177, EC 2.5.1.6). Catalysed by S-adenosylmethionine synthetase: P620_11055.
Step 2: S-Adenosyl-L-methionine <=> S-Adenosyl-L-homocysteine. Reaction R10404. No gene is listed for this step.
Step 3: S-Adenosyl-L-homocysteine <=> S-Ribosyl-L-homocysteine. S-Adenosyl-L-homocysteine + H2O <=> S-Ribosyl-L-homocysteine + Adenine (R00194, EC 3.2.2.9). Catalysed by adenosylhomocysteine nucleosidase: P620_10605.
Step 4: S-Ribosyl-L-homocysteine <=> L-Homocysteine. S-Ribosyl-L-homocysteine <=> (S)-4,5-Dihydroxypentane-2,3-dione + L-Homocysteine (R01291, EC 4.4.1.21). Catalysed by S-ribosylhomocysteine lyase: P620_01655.
Step 5: L-Homocysteine <=> L-Cystathionine. Reaction R10305. No gene is listed for this step.
Step 6: L-Cystathionine <=> L-Cysteine. Reaction R01001. No gene is listed for this step.

Reaction sequence 49 (genes listed for only part of it):
Step 1: GMP <=> Guanosine. GMP + H2O <=> Guanosine + Orthophosphate (R01227, EC 3.1.3.5). Catalysed by 5'-nucleotidase: P620_05945.
Step 2: Guanosine <=> Guanine. Guanosine + Orthophosphate <=> Guanine + alpha-D-Ribose 1-phosphate (R02147, EC 2.4.2.1). Catalysed by purine-nucleoside phosphorylase: deoD.
Step 3: Guanine <=> Xanthine. Reaction R01676. No gene is listed for this step.
Step 4: Xanthine <=> Urate. Reaction R02103 or R02107. No gene is listed for this step.

Further reactions:
- 3-Oxohexanoyl-CoA <=> Butanoyl-CoA + Acetyl-CoA. Acetyl-CoA + Butanoyl-CoA <=> CoA + 3-Oxohexanoyl-CoA (R01177, EC 2.3.1.9). Catalysed by acetyl-CoA C-acetyltransferase: P620_08565, P620_10085.
- 2-Hydroxymuconate <=> gamma-Oxalocrotonate (R03966, EC 5.3.2.6). Catalysed by 4-oxalocrotonate tautomerase: P620_03290.
- Acetaldehyde <=> Acetyl-CoA. Acetaldehyde + CoA + NAD+ <=> Acetyl-CoA + NADH + H+ (R00228, EC 1.2.1.10). Catalysed by acetaldehyde dehydrogenase / alcohol dehydrogenase: P620_12660.
- 2-Hydroxy-5-methyl-cis,cis-muconate <=> 2-Oxo-5-methyl-cis-muconate (R05389, EC 5.3.2.6). Catalysed by 4-oxalocrotonate tautomerase: P620_03290.
- Pyruvate <=> Oxaloacetate. ATP + Pyruvate + HCO3- <=> ADP + Orthophosphate + Oxaloacetate (R00344, EC 6.4.1.1). Catalysed by pyruvate carboxylase: P620_03685.
- 2-Oxoglutarate <=> L-Glutamate. L-Glutamate + NADP+ + H2O <=> 2-Oxoglutarate + Ammonia + NADPH + H+ (R00248, EC 1.4.1.13, 1.4.1.4). Catalysed by glutamate dehydrogenase (NADP+): P620_14270; glutamate synthase (NADPH) large chain: P620_07280; glutamate synthase (NADPH) small chain: P620_07275.
- 5'-Methylthioadenosine <=> 5-Methylthio-D-ribose. 5'-Methylthioadenosine + H2O <=> Adenine + 5-Methylthio-D-ribose (R01401, EC 3.2.2.9). Catalysed by adenosylhomocysteine nucleosidase: P620_10605.
- CTP + D-Ribitol 5-phosphate <=> CDP-ribitol. CTP + D-Ribitol 5-phosphate <=> Diphosphate + CDP-ribitol (R02921, EC 2.7.7.40). Catalysed by D-ribitol-5-phosphate cytidylyltransferase: P620_01400.
- D-Glycerate <=> 2-Phospho-D-glycerate. D-Glycerate + ATP <=> 2-Phospho-D-glycerate + ADP (R08572, EC 2.7.1.165). Catalysed by glycerate 2-kinase: P620_04640.
- L-Glutamate <=> L-Glutamyl-tRNA(Glu). tRNA(Glu) + L-Glutamate + ATP <=> L-Glutamyl-tRNA(Glu) + Diphosphate + AMP (R05578, EC 6.1.1.24). Catalysed by nondiscriminating glutamyl-tRNA synthetase: P620_11935.
- Protoporphyrin <=> Heme. Protoporphyrin + Fe2+ <=> Heme + 2 H+ (R00310, EC 4.98.1.1). Catalysed by protoporphyrin/coproporphyrin ferrochelatase: P620_08545.
- Glycine <=> Ammonia. Glycine + Tetrahydrofolate + NAD+ <=> 5,10-Methylenetetrahydrofolate + Ammonia + CO2 + NADH + H+ (R01221, EC 1.4.1.27). Catalysed by dihydrolipoyl dehydrogenase: lpdA.
- Uridine <=> alpha-D-Ribose 1-phosphate. Uridine + Orthophosphate <=> Uracil + alpha-D-Ribose 1-phosphate (R01876, EC 2.4.2.2, 2.4.2.3). Catalysed by pyrimidine-nucleoside phosphorylase: deoA (P620_07885); uridine phosphorylase: P620_04545.
- Adenylyl-[sulfur-carrier protein] <=> Thiocarboxy-[sulfur-carrier protein]. [Enzyme]-S-sulfanylcysteine + Adenylyl-[sulfur-carrier protein] + Reduced acceptor <=> AMP + Thiocarboxy-[sulfur-carrier protein] + [Enzyme]-cysteine + Acceptor (R07461, EC 2.8.1.4). Catalysed by tRNA uracil 4-sulfurtransferase: P620_02325.
- 4-Amino-5-hydroxymethyl-2-methylpyrimidine diphosphate + 2-(2-Carboxy-4-methylthiazol-5-yl)ethyl phosphate <=> Thiamin monophosphate. 4-Amino-5-hydroxymethyl-2-methylpyrimidine diphosphate + 2-(2-Carboxy-4-methylthiazol-5-yl)ethyl phosphate <=> Thiamin monophosphate + Diphosphate + CO2 (R10712, EC 2.5.1.3). Catalysed by thiamine-phosphate pyrophosphorylase: thiE.
- 2-Methoxy-6-all-trans-polyprenyl-1,4-benzoquinol <=> 5-Methoxy-2-methyl-3-(all-trans-polyprenyl)benzene-1,4-diol. S-Adenosyl-L-methionine + 2-Methoxy-6-all-trans-polyprenyl-1,4-benzoquinol <=> S-Adenosyl-L-homocysteine + 5-Methoxy-2-methyl-3-(all-trans-polyprenyl)benzene-1,4-diol (R09737, EC 2.1.1.201). Catalysed by demethylmenaquinone methyltransferase / 2-methoxy-6-polyprenyl-1,4-benzoquinol methylase: P620_09400.
- UDP-glucose <=> UDP-glucuronate. UDP-glucose + H2O + 2 NAD+ <=> UDP-glucuronate + 2 NADH + 2 H+ (R00286, EC 1.1.1.22). Catalysed by UDPglucose 6-dehydrogenase: P620_06670, P620_14690.
- D-Xylulose <=> D-Xylulose 5-phosphate. ATP + D-Xylulose <=> ADP + D-Xylulose 5-phosphate (R01639, EC 2.7.1.17). Catalysed by xylulokinase: xylB (P620_08255).
- N1-(5-Phospho-alpha-D-ribosyl)-5,6-dimethylbenzimidazole <=> alpha-Ribazole. N1-(5-Phospho-alpha-D-ribosyl)-5,6-dimethylbenzimidazole + H2O <=> alpha-Ribazole + Orthophosphate (R04594, EC 3.1.3.73). Catalysed by alpha-ribazole phosphatase: P620_10290.
- Coproporphyrin III <=> Fe-coproporphyrin III. Fe-coproporphyrin III + 2 H+ <=> Coproporphyrin III + Fe2+ (R11329, EC 4.99.1.9). Catalysed by protoporphyrin/coproporphyrin ferrochelatase: P620_08545.
- Fe-coproporphyrin III <=> Heme. Fe-coproporphyrin III + 2 Hydrogen peroxide <=> Heme + 2 CO2 + 4 H2O (R11522, EC 1.3.98.5). Catalysed by hydrogen peroxide-dependent heme synthase: P620_14720.
- Nicotinate D-ribonucleotide <=> Deamino-NAD+. ATP + Nicotinate D-ribonucleotide <=> Diphosphate + Deamino-NAD+ (R03005, EC 2.7.7.1, 2.7.7.18). Catalysed by nicotinate-nucleotide adenylyltransferase: P620_01460, nadD (P620_05970); HTH-type transcriptional regulator, transcriptional repressor of NAD biosynthesis genes: P620_11480.
- Oxaloacetate + Propanoyl-CoA <=> 2-Methylcitrate. 2-Methylcitrate + CoA <=> Propanoyl-CoA + Oxaloacetate + H2O (R00931, EC 2.3.3.5). Catalysed by 2-methylcitrate synthase: P620_03690.
- (Z)-But-2-ene-1,2,3-tricarboxylate <=> (2S,3R)-3-Hydroxybutane-1,2,3-tricarboxylate. (2S,3R)-3-Hydroxybutane-1,2,3-tricarboxylate <=> (Z)-But-2-ene-1,2,3-tricarboxylate + H2O (R04425, EC 4.2.1.99). Catalysed by aconitate hydratase A / 2-methylisocitrate dehydratase: acnA.
- L-Leucine <=> 4-Methyl-2-oxopentanoate. L-Leucine + 2-Oxoglutarate <=> 4-Methyl-2-oxopentanoate + L-Glutamate (R01090, EC 2.6.1.42). Catalysed by branched-chain amino acid aminotransferase: P620_07290.
- D-Fructose 6-phosphate <=> D-Mannose 6-phosphate. D-Mannose 6-phosphate <=> D-Fructose 6-phosphate (R00772, EC 5.3.1.8). Catalysed by mannose-6-phosphate isomerase: manA (P620_04220).
- D-Glyceraldehyde 3-phosphate + Pyruvate <=> 1-Deoxy-D-xylulose 5-phosphate. Pyruvate + D-Glyceraldehyde 3-phosphate <=> 1-Deoxy-D-xylulose 5-phosphate + CO2 (R05636, EC 2.2.1.7). Catalysed by 1-deoxy-D-xylulose-5-phosphate synthase: P620_08095, P620_09420.
- Pyruvate <=> L-Alanine. L-Alanine + 2-Oxoglutarate <=> Pyruvate + L-Glutamate (R00258, EC 2.6.1.2). Catalysed by alanine-synthesizing transaminase: P620_01115.
- N-Acetyl-L-citrulline <=> L-Citrulline. N-Acetyl-L-citrulline + H2O <=> Acetate + L-Citrulline (R09107, EC 3.5.1.16). Catalysed by acetylornithine deacetylase: P620_03235.
- Anthraniloyl-CoA <=> 2-Methylquinolin-4-ol. Anthraniloyl-CoA + 2 Malonyl-CoA <=> 2-Methylquinolin-4-ol + 3 CO2 + 3 CoA (R12049, EC 2.3.1.-). Catalysed by acyl carrier protein: P620_04235, P620_06380.
- Indoleglycerol phosphate <=> Indole. Indoleglycerol phosphate <=> Indole + D-Glyceraldehyde 3-phosphate (R02340, EC 4.2.1.20). Catalysed by tryptophan synthase alpha chain: P620_07995; tryptophan synthase beta chain: trpB.
- 2-Dehydropantoate <=> (R)-Pantoate. (R)-Pantoate + NADP+ <=> 2-Dehydropantoate + NADPH + H+ (R02472, EC 1.1.1.169). Catalysed by 2-dehydropantoate 2-reductase: P620_07580.
- 5,10-Methylenetetrahydrofolate <=> 5-Methyltetrahydrofolate. 5-Methyltetrahydrofolate + NAD+ <=> 5,10-Methylenetetrahydrofolate + NADH + H+ (R07168, EC 1.5.1.54). Catalysed by methylenetetrahydrofolate reductase (NADH): metF (P620_07115).
- 2-Oxo-3-hydroxy-4-phosphobutanoate <=> O-Phospho-4-hydroxy-L-threonine. O-Phospho-4-hydroxy-L-threonine + 2-Oxoglutarate <=> 2-Oxo-3-hydroxy-4-phosphobutanoate + L-Glutamate (R05085, EC 2.6.1.52). Catalysed by phosphoserine aminotransferase: P620_03435.
- Thiamin monophosphate <=> Thiamine. Thiamin monophosphate + H2O <=> Thiamine + Orthophosphate (R02135, EC 3.1.3.100). Catalysed by ribosome biogenesis GTPase / thiamine phosphate phosphatase: rsgA (P620_11245).
- Thiamine <=> Thiamin diphosphate. ATP + Thiamine <=> AMP + Thiamin diphosphate (R00619, EC 2.7.6.2). Catalysed by thiamine pyrophosphokinase: P620_10310.
- L-Threonine <=> 2-Oxobutanoate. L-Threonine <=> 2-Oxobutanoate + Ammonia (R00996, EC 4.3.1.19). Catalysed by threonine dehydratase: P620_06975.
- (Gal)1 (GlcNAc)2 (S)1 <=> (Gal)1 (GlcNAc)1 (S)1. G13074 + H2O <=> G01391 + N-Acetyl-D-glucosamine (R07809, EC 3.2.1.52). Catalysed by hexosaminidase: P620_08185.
- (Gal)1 (GlcNAc)2 (S)2 <=> (Gal)1 (GlcNAc)1 (S)1. G13073 + H2O <=> G01391 + N-Acetyl-D-glucosamine 6-sulfate (R07810, EC 3.2.1.52). Catalysed by hexosaminidase: P620_08185.
- Ammonia <=> L-Glutamine. ATP + L-Glutamate + Ammonia <=> ADP + Orthophosphate + L-Glutamine (R00253, EC 6.3.1.2). Catalysed by glutamine synthetase: glnA (P620_13035).
- L-Aspartate <=> beta-Alanine. L-Aspartate <=> beta-Alanine + CO2 (R00489, EC 4.1.1.15). Catalysed by glutamate decarboxylase: P620_07300.
- O-Phospho-L-homoserine <=> L-Threonine. O-Phospho-L-homoserine + H2O <=> L-Threonine + Orthophosphate (R01466, EC 4.2.3.1). Catalysed by threonine synthase: P620_12160.
- D-Galacturonate <=> D-Tagaturonate (R01983, EC 5.3.1.12). Catalysed by glucuronate isomerase: P620_09165.
- L-Serine <=> Pyruvate. L-Serine <=> Pyruvate + Ammonia (R00220, EC 4.3.1.17, 4.3.1.19). Catalysed by L-serine dehydratase: sdaAB (P620_04495), sdaAA (P620_04500); threonine dehydratase: P620_06975.
- Decaprenol phosphate + UDP-N-acetyl-D-glucosamine <=> GlcNAc-pyrophosphoryldecaprenol. UDP-N-acetyl-D-glucosamine + Decaprenol phosphate <=> UMP + GlcNAc-pyrophosphoryldecaprenol (R12075, EC 2.7.8.35). Catalysed by UDP-GlcNAc:undecaprenyl-phosphate/decaprenyl-phosphate GlcNAc-1-phosphate transferase: P620_10150.
- GDP-4-dehydro-6-deoxy-D-mannose <=> GDP-4-amino-4,6-dideoxy-alpha-D-mannose. GDP-4-amino-4,6-dideoxy-alpha-D-mannose + 2-Oxoglutarate <=> GDP-4-dehydro-6-deoxy-D-mannose + L-Glutamate (R10460, EC 2.6.1.102). Catalysed by perosamine synthetase: P620_06640.
- 1D-myo-Inositol 3-phosphate <=> myo-Inositol. 1D-myo-Inositol 3-phosphate + H2O <=> myo-Inositol + Orthophosphate (R01187, EC 3.1.3.25). Catalysed by myo-inositol-1(or 4)-monophosphatase: P620_03065.
- Dihydrolipoylprotein <=> Lipoylprotein. Dihydrolipoylprotein + NAD+ <=> Lipoylprotein + NADH + H+ (R03815, EC 1.8.1.4). Catalysed by dihydrolipoyl dehydrogenase: lpdA.
- 1-Acyl-sn-glycerol 3-phosphate <=> Phosphatidate. Phosphatidate + CoA <=> 1-Acyl-sn-glycerol 3-phosphate + Acyl-CoA (R02241, EC 2.3.1.51). Catalysed by 1-acyl-sn-glycerol-3-phosphate acyltransferase: P620_00670.
- (S)-1-Pyrroline-5-carboxylate <=> L-Proline. L-Proline + NAD+ <=> (S)-1-Pyrroline-5-carboxylate + NADH + H+ (R01248, EC 1.5.1.2). Catalysed by pyrroline-5-carboxylate reductase: P620_10625.
- L-Glutamate <=> 4-Aminobutanoate. L-Glutamate <=> 4-Aminobutanoate + CO2 (R00261, EC 4.1.1.15). Catalysed by glutamate decarboxylase: P620_07300.
- Phosphatidate <=> CDP-diacylglycerol. CTP + Phosphatidate <=> Diphosphate + CDP-diacylglycerol (R01799, EC 2.7.7.41). Catalysed by phosphatidate cytidylyltransferase: P620_12540.
- L-Arogenate <=> L-Phenylalanine. L-Arogenate <=> L-Phenylalanine + H2O + CO2 (R00691, EC 4.2.1.51). Catalysed by prephenate dehydratase: P620_09870.
- Starch <=> D-Glucose 1-phosphate. Starch + Orthophosphate <=> Amylose + D-Glucose 1-phosphate (R02111, EC 2.4.1.1). Catalysed by glycogen phosphorylase: P620_03840; 4-alpha-glucanotransferase: P620_03820.

The pathway described above: Metabolic pathways - Lactococcus lactis subsp. lactis KLDS 4.0325
KEGG pathway lld01100
